Glycerophospholipid Metabolism in Achromobacter
Subsystem of Fig3A_workspace (cristalzucsd/Achromobacter_xylosoxidans), a genome-scale metabolic model of Achromobacter. It holds 158 reactions and 31 genes.

1. Glycerophosphodiester phosphodiesterase (Glycerophosphocholine), EC 3.1.4.2, 3.1.4.46
   Sn-Glycero-3-phosphocholine + H2O -> H+ + Glycerol 3-phosphate + Choline  (cytosol)
   Genes: 222.273.peg.3264

2. Phosphatidylglycerol synthase (n-C18:0), EC 2.7.8.5
   Glycerol 3-phosphate + CDP-1,2-dioctadecanoylglycerol -> H+ + CMP + Phosphatidylglycerophosphate (dioctadecanoyl, n-C18:0)  (cytosol)
   Genes: 222.273.peg.4619

3. Phosphatidylglycerol phosphate phosphatase (n-C18:0), EC 3.1.3.27
   H2O + Phosphatidylglycerophosphate (dioctadecanoyl, n-C18:0) -> Phosphate + Phosphatidylglycerol (dioctadecanoyl, n-C18:0)  (cytosol)
   Genes: 222.273.peg.5293

4. Glycerol-3-phosphate acyltransferase (C14:1), EC 2.3.1.15
   Glycerol 3-phosphate + Cis-tetradec-7-enoyl-[acyl-carrier protein] (n-C14:1) -> 1-tetradec-7-enoyl-sn-glycerol 3-phosphate + Acyl carrier protein  (cytosol)
   Genes: 222.273.peg.1399

5. 1-tetradec-7-enoyl-sn-glycerol 3-phosphate O-acyltransferase (n-C14:1), EC 2.3.1.51
   Cis-tetradec-7-enoyl-[acyl-carrier protein] (n-C14:1) + 1-tetradec-7-enoyl-sn-glycerol 3-phosphate -> 1,2-ditetradec-7-enoyl-sn-glycerol 3-phosphate + Acyl carrier protein  (cytosol)
   Genes: 222.273.peg.641 or 222.273.peg.962

6. CDP-diacylglycerol synthetase (n-C14:1), EC 2.7.7.41
   H+ + 1,2-ditetradec-7-enoyl-sn-glycerol 3-phosphate + CTP -> CDP-1,2-ditetradec-7-enoylglycerol + Diphosphate  (cytosol)
   Genes: 222.273.peg.2651

7. Phosphatidylglycerol synthase (n-C14:1)
   Glycerol 3-phosphate + CDP-1,2-ditetradec-7-enoylglycerol -> Phosphatidylglycerophosphate (ditetradec-7-enoyl, n-C14:1) + H+ + CMP  (cytosol)
   Genes: 222.273.peg.5937

8. Phosphatidylglycerol phosphate phosphatase (n-C14:1)
   Phosphatidylglycerophosphate (ditetradec-7-enoyl, n-C14:1) + H2O -> Phosphate + Phosphatidylglycerol (ditetradec-7-enoyl, n-C14:1)  (cytosol)
   Genes: 222.273.peg.5293

9. Phosphatidylserine syntase (n-C14:1)
   L-Serine + CDP-1,2-ditetradec-7-enoylglycerol -> H+ + CMP + Phosphatidylserine (ditetradec-7-enoyl, n-C14:1)  (cytosol)
   Genes: 222.273.peg.1222

10. Phosphatidylserine decarboxylase (n-C14:1)
   H+ + Phosphatidylserine (ditetradec-7-enoyl, n-C14:1) -> Phosphatidylethanolamine (ditetradec-7-enoyl, n-C14:1) + CO2  (cytosol)
   Genes: 222.273.peg.3118

11. Glycerol-3-phosphate acyltransferase (C18:1), EC 2.3.1.15
   Glycerol 3-phosphate + Cis-octadec-11-enoyl-[acyl-carrier protein] (n-C18:1) -> 1-octadec-11-enoyl-sn-glycerol 3-phosphate + Acyl carrier protein  (cytosol)
   Genes: 222.273.peg.1399

12. 1-octadec-7-enoyl-sn-glycerol 3-phosphate O-acyltransferase (n-C18:1), EC 2.3.1.51
   1-octadec-11-enoyl-sn-glycerol 3-phosphate + Cis-octadec-11-enoyl-[acyl-carrier protein] (n-C18:1) -> 1,2-dioctadec-11-enoyl-sn-glycerol 3-phosphate + Acyl carrier protein  (cytosol)
   Genes: 222.273.peg.641 or 222.273.peg.962

13. CDP-diacylglycerol synthetase (n-C18:1), EC 2.7.7.41
   H+ + 1,2-dioctadec-11-enoyl-sn-glycerol 3-phosphate + CTP -> Diphosphate + CDP-1,2-dioctadec-11-enoylglycerol  (cytosol)
   Genes: 222.273.peg.2651

14. Phosphatidylglycerol synthase (n-C18:1), EC 2.7.8.5
   Glycerol 3-phosphate + CDP-1,2-dioctadec-11-enoylglycerol -> H+ + CMP + Phosphatidylglycerophosphate (dioctadec-11-enoyl, n-C18:1)  (cytosol)
   Genes: 222.273.peg.4619

15. Phosphatidylglycerol phosphate phosphatase (n-C18:1), EC 3.1.3.27
   H2O + Phosphatidylglycerophosphate (dioctadec-11-enoyl, n-C18:1) -> Phosphate + Phosphatidylglycerol (dioctadec-11-enoyl, n-C18:1)  (cytosol)
   Genes: 222.273.peg.5293

16. Cyclopropane fatty acid synthase (Phosphatidylglycerol, n-C18:0), EC 2.1.1.79
   2 S-Adenosyl-L-methionine + Phosphatidylglycerol (dioctadec-11-enoyl, n-C18:1) -> 2 H+ + 2 S-Adenosyl-L-homocysteine + Cyclopropane phosphatidylglycerol (dioctadec-11,12-cyclo-anoyl, n-C18:0 cyclo)  (cytosol)
   Genes: 222.273.peg.3789 or 222.273.peg.4677 or 222.273.peg.5224

17. Phosphatidylserine syntase (n-C18:1), EC 2.7.8.8
   L-Serine + CDP-1,2-dioctadec-11-enoylglycerol -> H+ + Phosphatidylserine (dioctadec-11-enoyl, n-C18:1) + CMP  (cytosol)
   Genes: 222.273.peg.1222

18. Phosphatidylserine decarboxylase (n-C18:1), EC 4.1.1.65
   H+ + Phosphatidylserine (dioctadec-11-enoyl, n-C18:1) -> Phosphatidylethanolamine (dioctadec-11-enoyl, n-C18:1) + CO2  (cytosol)
   Genes: 222.273.peg.3118

19. Cyclopropane fatty acid synthase (Phosphatidylethanolamine, n-C18:0), EC 2.1.1.79
   2 S-Adenosyl-L-methionine + Phosphatidylethanolamine (dioctadec-11-enoyl, n-C18:1) -> 2 H+ + 2 S-Adenosyl-L-homocysteine + Cyclopropane phosphatidylethanolamine (dioctadec-11,12-cyclo-anoyl, n-C18:0 cyclo)  (cytosol)
   Genes: 222.273.peg.3789 or 222.273.peg.4677 or 222.273.peg.5224

20. Glycerol-3-phosphate acyltransferase (C14:0), EC 2.3.1.15
   Glycerol 3-phosphate + Myristoyl-ACP (n-C14:0ACP) -> 1-tetradecanoyl-sn-glycerol 3-phosphate + Acyl carrier protein  (cytosol)
   Genes: 222.273.peg.1395

21. 1-tetradecanoyl-sn-glycerol 3-phosphate O-acyltransferase (n-C14:0), EC 2.3.1.51
   1-tetradecanoyl-sn-glycerol 3-phosphate + Myristoyl-ACP (n-C14:0ACP) -> 1,2-ditetradecanoyl-sn-glycerol 3-phosphate + Acyl carrier protein  (cytosol)
   Genes: 222.273.peg.641 or 222.273.peg.962

22. CDP-diacylglycerol synthetase (n-C14:0), EC 2.7.7.41
   H+ + CTP + 1,2-ditetradecanoyl-sn-glycerol 3-phosphate -> CDP-1,2-ditetradecanoylglycerol + Diphosphate  (cytosol)
   Genes: 222.273.peg.2651

23. Phosphatidylglycerol synthase (n-C14:0)
   Glycerol 3-phosphate + CDP-1,2-ditetradecanoylglycerol -> H+ + Phosphatidylglycerophosphate (ditetradecanoyl, n-C14:0) + CMP  (cytosol)
   Genes: 222.273.peg.4619

24. Phosphatidylglycerol phosphate phosphatase (n-C14:0)
   Phosphatidylglycerophosphate (ditetradecanoyl, n-C14:0) + H2O -> Phosphate + Phosphatidylglycerol (ditetradecanoyl, n-C14:0)  (cytosol)
   Genes: 222.273.peg.5293

25. Glycerol-3-phosphate acyltransferase (C16:0), EC 2.3.1.15
   Glycerol 3-phosphate + Palmitoyl-ACP (n-C16:0ACP) -> 1-hexadecanoyl-sn-glycerol 3-phosphate + Acyl carrier protein  (cytosol)
   Genes: 222.273.peg.1399

26. 1-hexadecanoyl-sn-glycerol 3-phosphate O-acyltransferase (n-C16:0), EC 2.3.1.51
   1-hexadecanoyl-sn-glycerol 3-phosphate + Palmitoyl-ACP (n-C16:0ACP) -> 1,2-dihexadecanoyl-sn-glycerol 3-phosphate + Acyl carrier protein  (cytosol)
   Genes: 222.273.peg.641 or 222.273.peg.962

27. CDP-diacylglycerol synthetase (n-C16:0), EC 2.7.7.41
   1,2-dihexadecanoyl-sn-glycerol 3-phosphate + H+ + CTP -> Diphosphate + CDP-1,2-dihexadecanoylglycerol  (cytosol)
   Genes: 222.273.peg.2651

28. Phosphatidylglycerol synthase (n-C16:0), EC 2.7.8.5
   Glycerol 3-phosphate + CDP-1,2-dihexadecanoylglycerol -> H+ + Phosphatidylglycerophosphate (dihexadecanoyl, n-C16:0) + CMP  (cytosol)
   Genes: 222.273.peg.4619

29. Phosphatidylglycerol phosphate phosphatase (n-C16:0), EC 3.1.3.27
   Phosphatidylglycerophosphate (dihexadecanoyl, n-C16:0) + H2O -> Phosphate + Phosphatidylglycerol (dihexadecanoyl, n-C16:0)  (cytosol)
   Genes: 222.273.peg.5293

30. Phosphatidylserine syntase (n-C16:0), EC 2.7.8.8
   L-Serine + CDP-1,2-dihexadecanoylglycerol -> H+ + Phosphatidylserine (dihexadecanoyl, n-C16:0) + CMP  (cytosol)
   Genes: 222.273.peg.1222

31. Phosphatidylserine decarboxylase (n-C16:0), EC 4.1.1.65
   H+ + Phosphatidylserine (dihexadecanoyl, n-C16:0) -> Phosphatidylethanolamine (dihexadecanoyl, n-C16:0) + CO2  (cytosol)
   Genes: 222.273.peg.3118

32. Glycerol-3-phosphate acyltransferase (C16:1), EC 2.3.1.15
   Glycerol 3-phosphate + Cis-hexadec-9-enoyl-[acyl-carrier protein] (n-C16:1) -> 1-hexadec-9-enoyl-sn-glycerol 3-phosphate + Acyl carrier protein  (cytosol)
   Genes: 222.273.peg.1399

33. 1-hexadec-7-enoyl-sn-glycerol 3-phosphate O-acyltransferase (n-C16:1), EC 2.3.1.51
   Cis-hexadec-9-enoyl-[acyl-carrier protein] (n-C16:1) + 1-hexadec-9-enoyl-sn-glycerol 3-phosphate -> 1,2-dihexadec-9-enoyl-sn-glycerol 3-phosphate + Acyl carrier protein  (cytosol)
   Genes: 222.273.peg.641 or 222.273.peg.962

34. CDP-diacylglycerol synthetase (n-C16:1), EC 2.7.7.41
   H+ + CTP + 1,2-dihexadec-9-enoyl-sn-glycerol 3-phosphate -> CDP-1,2-dihexadec-9-enoylglycerol + Diphosphate  (cytosol)
   Genes: 222.273.peg.2651

35. Phosphatidylserine syntase (n-C16:1), EC 2.7.8.8
   CDP-1,2-dihexadec-9-enoylglycerol + L-Serine -> H+ + Phosphatidylserine (dihexadec-9-enoyl, n-C16:1) + CMP  (cytosol)
   Genes: 222.273.peg.1222

36. Phosphatidylserine decarboxylase (n-C16:1), EC 4.1.1.65
   H+ + Phosphatidylserine (dihexadec-9-enoyl, n-C16:1) -> Phosphatidylethanolamine (dihexadec-9enoyl, n-C16:1) + CO2  (cytosol)
   Genes: 222.273.peg.3118

37. Cyclopropane fatty acid synthase (Phosphatidylethanolamine, n-C16:0), EC 2.1.1.79
   2 S-Adenosyl-L-methionine + Phosphatidylethanolamine (dihexadec-9enoyl, n-C16:1) -> 2 H+ + Cyclopropane phosphatidylethanolamine (dihexadec-9,10-cyclo-anoyl, n-C16:0 cyclo) + 2 S-Adenosyl-L-homocysteine  (cytosol)
   Genes: 222.273.peg.3789 or 222.273.peg.4677 or 222.273.peg.5224

38. Phosphatidylglycerol synthase (n-C16:1), EC 2.7.8.5
   CDP-1,2-dihexadec-9-enoylglycerol + Glycerol 3-phosphate -> H+ + Phosphatidylglycerophosphate (dihexadec-9-enoyl, n-C16:1) + CMP  (cytosol)
   Genes: 222.273.peg.4619

39. Phosphatidylglycerol phosphate phosphatase (n-C16:1), EC 3.1.3.27
   Phosphatidylglycerophosphate (dihexadec-9-enoyl, n-C16:1) + H2O -> Phosphatidylglycerol (dihexadec-9-enoyl, n-C16:1) + Phosphate  (cytosol)
   Genes: 222.273.peg.5293

40. Cyclopropane fatty acid synthase (Phosphatidylglycerol, n-C16:0), EC 2.1.1.79
   Phosphatidylglycerol (dihexadec-9-enoyl, n-C16:1) + 2 S-Adenosyl-L-methionine -> 2 H+ + 2 S-Adenosyl-L-homocysteine + Cyclopropane phosphatidylglycerol (dihexadec-9,10-cyclo-anoyl, n-C16:0 cyclo)  (cytosol)
   Genes: 222.273.peg.3789 or 222.273.peg.4677 or 222.273.peg.5224

41. Glycerol-3-phosphate acyltransferase (C18:0), EC 2.3.1.15
   Glycerol 3-phosphate + Octadecanoyl-ACP (n-C18:0ACP) -> 1-octadecanoyl-sn-glycerol 3-phosphate + Acyl carrier protein  (cytosol)
   Genes: 222.273.peg.3277

42. 1-octadecanoyl-sn-glycerol 3-phosphate O-acyltransferase (n-C18:0), EC 2.3.1.51
   Octadecanoyl-ACP (n-C18:0ACP) + 1-octadecanoyl-sn-glycerol 3-phosphate -> 1,2-dioctadecanoyl-sn-glycerol 3-phosphate + Acyl carrier protein  (cytosol)
   Genes: 222.273.peg.641 or 222.273.peg.962

43. CDP-diacylglycerol synthetase (n-C18:0), EC 2.7.7.41
   H+ + CTP + 1,2-dioctadecanoyl-sn-glycerol 3-phosphate -> CDP-1,2-dioctadecanoylglycerol + Diphosphate  (cytosol)
   Genes: 222.273.peg.2651

44. Phosphatidylserine syntase (n-C18:0), EC 2.7.8.8
   L-Serine + CDP-1,2-dioctadecanoylglycerol -> H+ + Phosphatidylserine (dioctadecanoyl, n-C18:0) + CMP  (cytosol)
   Genes: 222.273.peg.1222

45. Phosphatidylserine decarboxylase (n-C18:0), EC 4.1.1.65
   H+ + Phosphatidylserine (dioctadecanoyl, n-C18:0) -> Phosphatidylethanolamine (dioctadecanoyl, n-C18:0) + CO2  (cytosol)
   Genes: 222.273.peg.3118

46. Glycerol-3-phosphate acyltransferase (C12:0), EC 2.3.1.15
   Glycerol 3-phosphate + Dodecanoyl-ACP (n-C12:0ACP) -> 1-dodecanoyl-sn-glycerol 3-phosphate + Acyl carrier protein  (cytosol)
   Genes: 222.273.peg.1399

47. 1-tetradecanoyl-sn-glycerol 3-phosphate O-acyltransferase (n-C12:0), EC 2.3.1.51
   Dodecanoyl-ACP (n-C12:0ACP) + 1-dodecanoyl-sn-glycerol 3-phosphate -> 1,2-didodecanoyl-sn-glycerol 3-phosphate + Acyl carrier protein  (cytosol)
   Genes: 222.273.peg.641 or 222.273.peg.962

48. CDP-diacylglycerol synthetase (n-C12:0), EC 2.7.7.41
   H+ + CTP + 1,2-didodecanoyl-sn-glycerol 3-phosphate -> CDP-1,2-didodecanoylglycerol + Diphosphate  (cytosol)
   Genes: 222.273.peg.2651

49. Phosphatidylglycerol synthase (n-C12:0), EC 2.7.8.5
   CDP-1,2-didodecanoylglycerol + Glycerol 3-phosphate -> H+ + CMP + Phosphatidylglycerophosphate (didodecanoyl, n-C12:0)  (cytosol)
   Genes: 222.273.peg.4619

50. Phosphatidylglycerol phosphate phosphatase (n-C14:0), EC 3.1.3.27
   H2O + Phosphatidylglycerophosphate (didodecanoyl, n-C12:0) -> Phosphate + Phosphatidylglycerol (didodecanoyl, n-C12:0)  (cytosol)
   Genes: 222.273.peg.5293

51. Phosphatidylserine syntase (n-C12:0), EC 2.7.8.8
   CDP-1,2-didodecanoylglycerol + L-Serine -> H+ + Phosphatidylserine (didodecanoyl, n-C12:0) + CMP  (cytosol)
   Genes: 222.273.peg.1222

52. Phosphatidylserine decarboxylase (n-C12:0), EC 4.1.1.65
   H+ + Phosphatidylserine (didodecanoyl, n-C12:0) -> Phosphatidylethanolamine (didodecanoyl, n-C12:0) + CO2  (cytosol)
   Genes: 222.273.peg.3118

53. Acyl-phosphate:glycerol-3-phosphate acyltransferase (C14:0)
   Glycerol 3-phosphate + Tetradecanoyl-phosphate (n-C14:0) -> H+ + Phosphate + 1-tetradecanoyl-sn-glycerol 3-phosphate  (cytosol)
   Genes: 222.273.peg.3277

54. Acyl-phosphate:glycerol-3-phosphate acyltransferase (C14:1)
   Glycerol 3-phosphate + Tetradecanoyl-phosphate (n-C14:1) -> H+ + Phosphate + 1-tetradec-7-enoyl-sn-glycerol 3-phosphate  (cytosol)
   Genes: 222.273.peg.3277

55. Acyl-phosphate:glycerol-3-phosphate acyltransferase (C18:1)
   Glycerol 3-phosphate + Octadecanoyl-phosphate (n-C18:1) -> 1-octadec-11-enoyl-sn-glycerol 3-phosphate + H+ + Phosphate  (cytosol)
   Genes: 222.273.peg.3277

56. Acyl-phosphate:glycerol-3-phosphate acyltransferase (C16:0)
   Glycerol 3-phosphate + Hexadecanoyl-phosphate (n-C16:0) -> H+ + 1-hexadecanoyl-sn-glycerol 3-phosphate + Phosphate  (cytosol)
   Genes: 222.273.peg.3277

57. Acyl-phosphate:glycerol-3-phosphate acyltransferase (C16:1)
   Glycerol 3-phosphate + Hexadecanoyl-phosphate (n-C16:1) -> H+ + Phosphate + 1-hexadec-9-enoyl-sn-glycerol 3-phosphate  (cytosol)
   Genes: 222.273.peg.3277

58. Acyl-phosphate:glycerol-3-phosphate acyltransferase (C18:0)
   Glycerol 3-phosphate + Octadecanoyl-phosphate (n-C18:0) -> H+ + Phosphate + 1-octadecanoyl-sn-glycerol 3-phosphate  (cytosol)
   Genes: 222.273.peg.3277

59. Acyl-phosphate:glycerol-3-phosphate acyltransferase (C12:0)
   Glycerol 3-phosphate + Dodecanoly-phosphate (n-C12:0) -> H+ + Phosphate + 1-dodecanoyl-sn-glycerol 3-phosphate  (cytosol)
   Genes: 222.273.peg.3277

60. Glycerophosphodiester phosphodiesterase (Glycerophosphoinositol), EC 3.1.4.44
   H2O + Sn-Glycero-3-phospho-1-inositol -> H+ + Glycerol 3-phosphate + Myo-Inositol  (cytosol)
   Genes: 222.273.peg.3264

61. Glycerophosphodiester phosphodiesterase (Glycerophosphocholine), EC 3.1.4.2, 3.1.4.46
   H2O + Sn-Glycero-3-phosphocholine -> H+ + Choline + Glycerol 3-phosphate  (periplasm)
   Genes: 222.273.peg.3264

62. Glycerophosphodiester phosphodiesterase (Glycerophosphoserine), EC 3.1.4.46
   H2O + Glycerophosphoserine -> H+ + L-Serine + Glycerol 3-phosphate  (periplasm)
   Genes: 222.273.peg.3264

63. Glycerophosphodiester phosphodiesterase (Glycerophosphoglycerol), EC 3.1.4.46
   Glycerophosphoglycerol + H2O -> H+ + Glycerol 3-phosphate + Glycerol  (cytosol)
   Genes: 222.273.peg.3264

64. Phospholipase A1 (phosphatidylethanolamine, n-C14:0) (periplasm)
   Phosphatidylethanolamine (ditetradecanoyl, n-C14:0) + H2O -> 2-Acyl-sn-glycero-3-phosphoethanolamine (n-C14:0) + H+ + Tetradecanoate (n-C14:0)  (periplasm)
   Genes: 222.273.peg.4585

65. Phospholipase A1 (phosphatidylethanolamine, n-C16:0) (periplasm), EC 3.1.1.32
   H2O + Phosphatidylethanolamine (dihexadecanoyl, n-C16:0) -> Hexadecanoate (n-C16:0) + H+ + 2-Acyl-sn-glycero-3-phosphoethanolamine (n-C16:0)  (periplasm)
   Genes: 222.273.peg.4585

66. Lysophospholipase L2 (2-acylglycerophosphoethanolamine, n-C18:0), EC 3.1.1.5
   H2O + 2-Acyl-sn-glycero-3-phosphoethanolamine (n-C18:0) -> H+ + Octadecanoate (n-C18:0) + Sn-Glycero-3-phosphoethanolamine  (cytosol)
   Genes: 222.273.peg.497

67. Glycerophosphodiester phosphodiesterase (Glycerophosphoethanolamine), EC 3.1.4.2, 3.1.4.46
   Sn-Glycero-3-phosphoethanolamine + H2O -> H+ + Glycerol 3-phosphate + Ethanolamine  (cytosol)
   Genes: 222.273.peg.3264

68. 2-acyl-glycerophospho-glycerol acyltransferase (n-C18:0)
   Octadecanoate (n-C18:0) + 2-Acyl-sn-glycero-3-phosphoglycerol (n-C18:0) + ATP -> Diphosphate + Phosphatidylglycerol (dioctadecanoyl, n-C18:0) + AMP  (cytosol)
   Genes: 222.273.peg.621

69. 2-acyl-glycerophospho-ethanolamine acyltransferase (n-C18:0), EC 2.3.1.40
   Octadecanoate (n-C18:0) + ATP + 2-Acyl-sn-glycero-3-phosphoethanolamine (n-C18:0) -> Diphosphate + Phosphatidylethanolamine (dioctadecanoyl, n-C18:0) + AMP  (cytosol)
   Genes: 222.273.peg.912 or 222.273.peg.4374 or 222.273.peg.4652 or 222.273.peg.3521 or 222.273.peg.4838 or 222.273.peg.621

70. Phosphatidylglycerol phosphate phosphatase (periplasm, n-C14:0)
   H2O + Phosphatidylglycerophosphate (ditetradecanoyl, n-C14:0) -> Phosphatidylglycerol (ditetradecanoyl, n-C14:0) + Phosphate  (periplasm)
   Genes: 222.273.peg.5293

71. Cardiolipin synthase (periplasmic, n-C14:0)
   2 Phosphatidylglycerol (ditetradecanoyl, n-C14:0) <-> Cardiolipin (tetratetradecanoyl, n-C14:0) + Glycerol  (periplasm)
   Genes: (222.273.peg.2953 or 222.273.peg.5935) or 222.273.peg.4529

72. Cardiolipin synthase (periplasmic, n-C18:0)
   2 Phosphatidylglycerol (dioctadecanoyl, n-C18:0) <-> Glycerol + Cardiolipin (tetraoctadecanoyl, n-C18:0)  (periplasm)
   Genes: 222.273.peg.2953

73. Cardiolipin synthase (periplasmic, n-C18:1)
   2 Phosphatidylglycerol (dioctadec-11-enoyl, n-C18:1) <-> Glycerol + Cardiolipin (tetraoctadec-11-enoyl, n-C18:1)  (periplasm)
   Genes: 222.273.peg.2953 or 222.273.peg.4529

74. Cardiolipin synthase (periplasmic, n-C12:0)
   2 Phosphatidylglycerol (didodecanoyl, n-C12:0) <-> Cardiolipin (tetradodecanoyl, n-C12:0) + Glycerol  (periplasm)
   Genes: 222.273.peg.2953

75. Cardiolipin synthase (periplasmic, n-C16:0)
   2 Phosphatidylglycerol (dihexadecanoyl, n-C16:0) <-> Glycerol + Cardiolipin (tetrahexadecanoyl, n-C16:0)  (periplasm)
   Genes: 222.273.peg.2953

76. Cardiolipin synthase (periplasmic, n-C14:1)
   2 Phosphatidylglycerol (ditetradec-7-enoyl, n-C14:1) <-> Cardiolipin (tetratetradec-7-enoyl, n-C14:1) + Glycerol  (periplasm)
   Genes: (222.273.peg.2953 or 222.273.peg.5935) or 222.273.peg.4529

77. Cardiolipin synthase (periplasmic, n-C16:1)
   2 Phosphatidylglycerol (dihexadec-9-enoyl, n-C16:1) <-> Glycerol + Cardiolipin (tetrahexadec-9-enoyl, n-C16:1)  (periplasm)

78. Cardiolipin hydrolase (periplasm, n-C16:1)
   H2O + Cardiolipin (tetrahexadec-9-enoyl, n-C16:1) -> H+ + 1,2-dihexadec-9-enoyl-sn-glycerol 3-phosphate + Phosphatidylglycerol (dihexadec-9-enoyl, n-C16:1)  (periplasm)

79. Phosphatidylglycerol phosphate phosphatase (periplasm, n-C14:1)
   H2O + Phosphatidylglycerophosphate (ditetradec-7-enoyl, n-C14:1) -> Phosphatidylglycerol (ditetradec-7-enoyl, n-C14:1) + Phosphate  (periplasm)
   Genes: 222.273.peg.5293

80. Phospholipase A2 (phosphatidylglycerol, n-C14:1) (periplasm)
   H2O + Phosphatidylglycerol (ditetradec-7-enoyl, n-C14:1) -> H+ + Tetradecenoate (n-C14:1) + 1-Acyl-sn-glycero-3-phosphoglycerol (n-C14:1)  (periplasm)
   Genes: 222.273.peg.4585

81. Lysophospholipase L1 (2-acylglycerophosphoglycerol, n-C14:1) (periplasm)
   H2O + 1-Acyl-sn-glycero-3-phosphoglycerol (n-C14:1) -> H+ + Tetradecenoate (n-C14:1) + Glycerophosphoglycerol  (periplasm)
   Genes: 222.273.peg.3261

82. Glycerophosphodiester phosphodiesterase (Glycerophosphoglycerol), EC 3.1.4.46
   H2O + Glycerophosphoglycerol -> H+ + Glycerol + Glycerol 3-phosphate  (periplasm)
   Genes: 222.273.peg.3264

83. Phosphatidylglycerol phosphate phosphatase (periplasm, n-C16:0), EC 3.1.3.27
   H2O + Phosphatidylglycerophosphate (dihexadecanoyl, n-C16:0) -> Phosphatidylglycerol (dihexadecanoyl, n-C16:0) + Phosphate  (periplasm)
   Genes: 222.273.peg.5293

84. Phosphatidylglycerol phosphate phosphatase (periplasm, n-C18:0), EC 3.1.3.27
   H2O + Phosphatidylglycerophosphate (dioctadecanoyl, n-C18:0) -> Phosphatidylglycerol (dioctadecanoyl, n-C18:0) + Phosphate  (periplasm)
   Genes: 222.273.peg.5293

85. Phospholipase A1 (phosphatidylethanolamine, n-C18:0) (periplasm), EC 3.1.1.32
   H2O + Phosphatidylethanolamine (dioctadecanoyl, n-C18:0) -> H+ + Octadecanoate (n-C18:0) + 2-Acyl-sn-glycero-3-phosphoethanolamine (n-C18:0)  (periplasm)
   Genes: 222.273.peg.4585

86. Lysophospholipase L2 (2-acylglycerophosphotidate, n-C14:1), EC 3.1.1.5
   2-tetradec-7-enoyl-sn-glycerol 3-phosphate + H2O -> 2 H+ + Glycerol 3-phosphate + Tetradecenoate (n-C14:1)  (cytosol)
   Genes: 222.273.peg.497

87. 2-acyl-glycerophospho-ethanolamine acyltransferase (n-C14:1)
   ATP + Tetradecenoate (n-C14:1) + 2-Acyl-sn-glycero-3-phosphoethanolamine (n-C14:1) -> Phosphatidylethanolamine (ditetradec-7-enoyl, n-C14:1) + Diphosphate + AMP  (cytosol)
   Genes: 222.273.peg.621

88. 2-acyl-glycerophospho-glycerol acyltransferase (n-C14:1)
   ATP + 2-Acyl-sn-glycero-3-phosphoglycerol (n-C14:1) + Tetradecenoate (n-C14:1) -> Diphosphate + Phosphatidylglycerol (ditetradec-7-enoyl, n-C14:1) + AMP  (cytosol)
   Genes: 222.273.peg.912 or 222.273.peg.4374 or 222.273.peg.4652 or 222.273.peg.3521 or 222.273.peg.4838 or 222.273.peg.621

89. Glycerophosphodiester phosphodiesterase (Glycerophosphoserine), EC 3.1.4.46
   Glycerophosphoserine + H2O -> H+ + Glycerol 3-phosphate + L-Serine  (cytosol)
   Genes: 222.273.peg.3264

90. Aldose reductase (acetol)
   H+ + NADH + Acetol cytosol -> NAD+ + (R)-Propane-1,2-diol  (cytosol)
   Genes: 222.273.peg.4282

91. Diacylglycerol kinase (n-C12:0)
   ATP + 1,2-Diacyl-sn-glycerol (didodecanoyl, n-C12:0) -> H+ + ADP + 1,2-didodecanoyl-sn-glycerol 3-phosphate  (cytosol)
   Genes: 222.273.peg.1311

92. Lysophospholipase L1 (2-acylglycerophosphoglycerol, n-C18:0) (periplasm)
   H2O + 1-Acyl-sn-glycero-3-phosphoglycerol (n-C18:0) -> H+ + Octadecanoate (n-C18:0) + Glycerophosphoglycerol  (periplasm)
   Genes: 222.273.peg.3261

93. Lysophospholipase L1 (2-acylglycerophosphoglycerol, n-C18:1) (periplasm)
   H2O + 1-Acyl-sn-glycero-3-phosphoglycerol (n-C18:1) -> Octadecenoate (n-C18:1) + H+ + Glycerophosphoglycerol  (periplasm)
   Genes: 222.273.peg.3261

94. Lysophospholipase L1 (2-acylglycerophosphoethanolamine, n-C14:1) (periplasm)
   H2O + 1-Acyl-sn-glycero-3-phosphoethanolamine (n-C14:1) -> H+ + Sn-Glycero-3-phosphoethanolamine + Tetradecenoate (n-C14:1)  (periplasm)
   Genes: 222.273.peg.3261

95. Glycerophosphodiester phosphodiesterase (Glycerophosphoethanolamine), EC 3.1.4.2, 3.1.4.46
   H2O + Sn-Glycero-3-phosphoethanolamine -> H+ + Glycerol 3-phosphate + Ethanolamine  (periplasm)
   Genes: 222.273.peg.3264

96. Lysophospholipase L1 (2-acylglycerophosphoethanolamine, n-C16:0) (periplasm)
   H2O + 1-Acyl-sn-glycero-3-phosphoethanolamine (n-C16:0) -> Hexadecanoate (n-C16:0) + H+ + Sn-Glycero-3-phosphoethanolamine  (periplasm)
   Genes: 222.273.peg.3261

97. Lysophospholipase L1 (2-acylglycerophosphoethanolamine, n-C18:0) (periplasm)
   H2O + 1-Acyl-sn-glycero-3-phosphoethanolamine (n-C18:0) -> H+ + Sn-Glycero-3-phosphoethanolamine + Octadecanoate (n-C18:0)  (periplasm)
   Genes: 222.273.peg.3261

98. Lysophospholipase L1 (2-acylglycerophosphoethanolamine, n-C18:1) (periplasm)
   H2O + 1-Acyl-sn-glycero-3-phosphoethanolamine (n-C18:1) -> Octadecenoate (n-C18:1) + H+ + Sn-Glycero-3-phosphoethanolamine  (periplasm)
   Genes: 222.273.peg.3261

99. Lysophospholipase L1 (2-acylglycerophosphoglycerol, n-C16:0) (periplasm)
   H2O + 1-Acyl-sn-glycero-3-phosphoglycerol (n-C16:0) -> Hexadecanoate (n-C16:0) + H+ + Glycerophosphoglycerol  (periplasm)
   Genes: 222.273.peg.3261

100. Lysophospholipase L1 (2-acylglycerophosphoglycerol, n-C16:1) (periplasm)
   H2O + 1-Acyl-sn-glycero-3-phosphoglycerol (n-C16:1) -> H+ + Glycerophosphoglycerol + Hexadecenoate (n-C16:1)  (periplasm)
   Genes: 222.273.peg.3261

101. Lysophospholipase L1 (2-acylglycerophosphoglycerol, n-C12:0) (periplasm)
   H2O + 1-Acyl-sn-glycero-3-phosphoglycerol (n-C12:0) -> H+ + Glycerophosphoglycerol + Dodecanoate (n-C12:0)  (periplasm)
   Genes: 222.273.peg.3261

102. Phosphatidylserine decarboxylase (n-C14:0)
   H+ + Phosphatidylserine (ditetradecanoyl, n-C14:0) -> Phosphatidylethanolamine (ditetradecanoyl, n-C14:0) + CO2  (cytosol)
   Genes: 222.273.peg.3118

103. Lysophospholipase L1 (2-acylglycerophosphotidate, n-C14:1) (periplasm), EC 3.1.1.5
   H2O + 1-tetradec-7-enoyl-sn-glycerol 3-phosphate -> H+ + Tetradecenoate (n-C14:1) + Glycerol 3-phosphate  (periplasm)
   Genes: 222.273.peg.497

104. Lysophospholipase L1 (2-acylglycerophosphotidate, n-C18:0) (periplasm), EC 3.1.1.5
   1-octadecanoyl-sn-glycerol 3-phosphate + H2O -> H+ + Octadecanoate (n-C18:0) + Glycerol 3-phosphate  (periplasm)
   Genes: 222.273.peg.497

105. Lysophospholipase L1 (2-acylglycerophosphoethanolamine, n-C14:0) (periplasm)
   H2O + 1-Acyl-sn-glycero-3-phosphoethanolamine (n-C14:0) -> H+ + Sn-Glycero-3-phosphoethanolamine + Tetradecanoate (n-C14:0)  (periplasm)
   Genes: 222.273.peg.3261

106. Lysophospholipase L1 (2-acylglycerophosphoethanolamine, n-C16:1) (periplasm)
   H2O + 1-Acyl-sn-glycero-3-phosphoethanolamine (n-C16:1) -> H+ + Sn-Glycero-3-phosphoethanolamine + Hexadecenoate (n-C16:1)  (periplasm)
   Genes: 222.273.peg.3261

107. Lysophospholipase L1 (2-acylglycerophosphoglycerol, n-C14:0) (periplasm)
   H2O + 1-Acyl-sn-glycero-3-phosphoglycerol (n-C14:0) -> H+ + Tetradecanoate (n-C14:0) + Glycerophosphoglycerol  (periplasm)
   Genes: 222.273.peg.3261

108. Phosphatidylglycerol phosphate phosphatase (periplasm, n-C14:0), EC 3.1.3.27
   H2O + Phosphatidylglycerophosphate (didodecanoyl, n-C12:0) -> Phosphatidylglycerol (didodecanoyl, n-C12:0) + Phosphate  (periplasm)
   Genes: 222.273.peg.5293

109. Phosphatidylglycerol phosphate phosphatase (periplasm, n-C18:1), EC 3.1.3.27
   H2O + Phosphatidylglycerophosphate (dioctadec-11-enoyl, n-C18:1) -> Phosphatidylglycerol (dioctadec-11-enoyl, n-C18:1) + Phosphate  (periplasm)
   Genes: 222.273.peg.5293

110. Lysophospholipase L2 (2-acylglycerophosphoethanolamine, n-C16:0), EC 3.1.1.5
   2-Acyl-sn-glycero-3-phosphoethanolamine (n-C16:0) + H2O -> H+ + Sn-Glycero-3-phosphoethanolamine + Hexadecanoate (n-C16:0)  (cytosol)
   Genes: 222.273.peg.497

111. 2-acyl-glycerophospho-ethanolamine acyltransferase (n-C16:0), EC 2.3.1.40
   ATP + 2-Acyl-sn-glycero-3-phosphoethanolamine (n-C16:0) + Hexadecanoate (n-C16:0) -> Diphosphate + Phosphatidylethanolamine (dihexadecanoyl, n-C16:0) + AMP  (cytosol)
   Genes: 222.273.peg.912 or 222.273.peg.4374 or 222.273.peg.4652 or 222.273.peg.3521 or 222.273.peg.4838 or 222.273.peg.621

112. 2-acyl-glycerophospho-glycerol acyltransferase (n-C16:0)
   ATP + 2-Acyl-sn-glycero-3-phosphoglycerol (n-C16:0) + Hexadecanoate (n-C16:0) -> Diphosphate + Phosphatidylglycerol (dihexadecanoyl, n-C16:0) + AMP  (cytosol)
   Genes: 222.273.peg.621

113. Diacylglycerol kinase (n-C14:0)
   ATP + 1,2-Diacyl-sn-glycerol (ditetradecanoyl, n-C14:0) -> H+ + ADP + 1,2-ditetradecanoyl-sn-glycerol 3-phosphate  (cytosol)
   Genes: 222.273.peg.5289

114. Diacylglycerol kinase (n-C16:0), EC 2.7.1.107
   ATP + 1,2-Diacyl-sn-glycerol (dihexadecanoyl, n-C16:0) -> 1,2-dihexadecanoyl-sn-glycerol 3-phosphate + H+ + ADP  (cytosol)
   Genes: 222.273.peg.5289

115. Diacylglycerol kinase (n-C14:1)
   ATP + 1,2-Diacyl-sn-glycerol (ditetradec-7-enoyl, n-C14:1) -> H+ + 1,2-ditetradec-7-enoyl-sn-glycerol 3-phosphate + ADP  (cytosol)
   Genes: 222.273.peg.5289

116. Diacylglycerol kinase (n-C16:1)
   ATP + 1,2-Diacyl-sn-glycerol (dihexadec-9-enoyl, n-C16:1) -> H+ + ADP + 1,2-dihexadec-9-enoyl-sn-glycerol 3-phosphate  (cytosol)
   Genes: 222.273.peg.5289

117. Phosphatidylglycerol phosphate phosphatase (periplasm, n-C16:1), EC 3.1.3.27
   H2O + Phosphatidylglycerophosphate (dihexadec-9-enoyl, n-C16:1) -> Phosphatidylglycerol (dihexadec-9-enoyl, n-C16:1) + Phosphate  (periplasm)
   Genes: 222.273.peg.5293

118. Diacylglycerol kinase (n-C18:0)
   ATP + 1,2-Diacyl-sn-glycerol (dioctadecanoyl, n-C18:0) -> H+ + ADP + 1,2-dioctadecanoyl-sn-glycerol 3-phosphate  (cytosol)
   Genes: 222.273.peg.5289

119. Diacylglycerol kinase (n-C18:1)
   ATP + 1,2-Diacyl-sn-glycerol (dioctadec-11-enoyl, n-C18:1) -> H+ + 1,2-dioctadec-11-enoyl-sn-glycerol 3-phosphate + ADP  (cytosol)
   Genes: 222.273.peg.5289

120. Phospholipase A2 (phosphatidylethanolamine, n-C12:0) (periplasm)
   H2O + Phosphatidylethanolamine (didodecanoyl, n-C12:0) -> H+ + 1-Acyl-sn-glycero-3-phosphoethanolamine (n-C12:0) + Dodecanoate (n-C12:0)  (periplasm)
   Genes: 222.273.peg.4585

121. Lysophospholipase L1 (2-acylglycerophosphoethanolamine, n-C12:0) (periplasm)
   H2O + 1-Acyl-sn-glycero-3-phosphoethanolamine (n-C12:0) -> H+ + Sn-Glycero-3-phosphoethanolamine + Dodecanoate (n-C12:0)  (periplasm)
   Genes: 222.273.peg.3261

122. Lysophospholipase L1 (2-acylglycerophosphotidate, n-C12:0) (periplasm), EC 3.1.1.5
   1-dodecanoyl-sn-glycerol 3-phosphate + H2O -> H+ + Dodecanoate (n-C12:0) + Glycerol 3-phosphate  (periplasm)
   Genes: 222.273.peg.497

123. Lysophospholipase L1 (2-acylglycerophosphotidate, n-C14:0) (periplasm), EC 3.1.1.5
   H2O + 1-tetradecanoyl-sn-glycerol 3-phosphate -> H+ + Tetradecanoate (n-C14:0) + Glycerol 3-phosphate  (periplasm)
   Genes: 222.273.peg.497

124. Lysophospholipase L1 (2-acylglycerophosphotidate, n-C18:1) (periplasm)
   H2O + 1-octadec-11-enoyl-sn-glycerol 3-phosphate -> Octadecenoate (n-C18:1) + H+ + Glycerol 3-phosphate  (periplasm)
   Genes: 222.273.peg.3261

125. Phospholipase A1 (phosphatidate, n-C12:0) (periplasm), EC 3.1.1.32
   H2O + 1,2-didodecanoyl-sn-glycerol 3-phosphate -> Dodecanoate (n-C12:0) + 2-dodecanoyl-sn-glycerol 3-phosphate  (periplasm)
   Genes: 222.273.peg.4585

126. Phospholipase A1 (phosphatidate, n-C14:0) (periplasm), EC 3.1.1.32
   H2O + 1,2-ditetradecanoyl-sn-glycerol 3-phosphate -> 2-tetradecanoyl-sn-glycerol 3-phosphate + Tetradecanoate (n-C14:0)  (periplasm)
   Genes: 222.273.peg.4585

127. Phospholipase A1 (phosphatidate, n-C14:1) (periplasm), EC 3.1.1.32
   H2O + 1,2-ditetradec-7-enoyl-sn-glycerol 3-phosphate -> 2-tetradec-7-enoyl-sn-glycerol 3-phosphate + Tetradecenoate (n-C14:1)  (periplasm)
   Genes: 222.273.peg.4585

128. Phospholipase A1 (phosphatidate, n-C16:0) (periplasm), EC 3.1.1.32
   H2O + 1,2-dihexadecanoyl-sn-glycerol 3-phosphate -> Hexadecanoate (n-C16:0) + 2-hexadecanoyl-sn-glycerol 3-phosphate  (periplasm)
   Genes: 222.273.peg.4585

129. Phospholipase A1 (phosphatidate, n-C18:0) (periplasm), EC 3.1.1.32
   H2O + 1,2-dioctadecanoyl-sn-glycerol 3-phosphate -> Octadecanoate (n-C18:0) + 2-octadecanoyl-sn-glycerol 3-phosphate  (periplasm)
   Genes: 222.273.peg.4585

130. Lysophospholipase L2 (2-acylglycerophosphotidate, n-C12:0), EC 3.1.1.5
   2-dodecanoyl-sn-glycerol 3-phosphate + H2O -> 2 H+ + Glycerol 3-phosphate + Dodecanoate (n-C12:0)  (cytosol)
   Genes: 222.273.peg.497

131. 2-acyl-glycerophospho-ethanolamine acyltransferase (n-C12:0)
   2-Acyl-sn-glycero-3-phosphoethanolamine (n-C12:0) + ATP + Dodecanoate (n-C12:0) -> Phosphatidylethanolamine (didodecanoyl, n-C12:0) + Diphosphate + AMP  (cytosol)
   Genes: 222.273.peg.912 or 222.273.peg.4374 or 222.273.peg.4652 or 222.273.peg.3521 or 222.273.peg.4838 or 222.273.peg.621

132. 2-acyl-glycerophospho-glycerol acyltransferase (n-C12:0)
   2-Acyl-sn-glycero-3-phosphoglycerol (n-C12:0) + ATP + Dodecanoate (n-C12:0) -> Phosphatidylglycerol (didodecanoyl, n-C12:0) + Diphosphate + AMP  (cytosol)
   Genes: 222.273.peg.912 or 222.273.peg.4374 or 222.273.peg.4652 or 222.273.peg.3521 or 222.273.peg.4838 or 222.273.peg.621

133. Lysophospholipase L1 (2-acylglycerophosphotidate, n-C16:1) (periplasm)
   H2O + 1-hexadec-9-enoyl-sn-glycerol 3-phosphate -> H+ + Glycerol 3-phosphate + Hexadecenoate (n-C16:1)  (periplasm)
   Genes: 222.273.peg.497

134. Lysophospholipase L1 (2-acylglycerophosphotidate, n-C16:0) (periplasm), EC 3.1.1.5
   H2O + 1-hexadecanoyl-sn-glycerol 3-phosphate -> Hexadecanoate (n-C16:0) + H+ + Glycerol 3-phosphate  (periplasm)
   Genes: 222.273.peg.497

135. Lysophospholipase L2 (2-acylglycerophosphotidate, n-C14:0), EC 3.1.1.5
   2-tetradecanoyl-sn-glycerol 3-phosphate + H2O -> 2 H+ + Glycerol 3-phosphate + Tetradecanoate (n-C14:0)  (cytosol)
   Genes: 222.273.peg.497

136. 2-acyl-glycerophospho-ethanolamine acyltransferase (n-C14:0)
   2-Acyl-sn-glycero-3-phosphoethanolamine (n-C14:0) + ATP + Tetradecanoate (n-C14:0) -> Diphosphate + Phosphatidylethanolamine (ditetradecanoyl, n-C14:0) + AMP  (cytosol)
   Genes: 222.273.peg.912 or 222.273.peg.4374 or 222.273.peg.4652 or 222.273.peg.3521 or 222.273.peg.4838 or 222.273.peg.621

137. 2-acyl-glycerophospho-glycerol acyltransferase (n-C14:0)
   ATP + Tetradecanoate (n-C14:0) + 2-Acyl-sn-glycero-3-phosphoglycerol (n-C14:0) -> Diphosphate + AMP + Phosphatidylglycerol (ditetradecanoyl, n-C14:0)  (cytosol)
   Genes: 222.273.peg.912 or 222.273.peg.4374 or 222.273.peg.4652 or 222.273.peg.3521 or 222.273.peg.4838 or 222.273.peg.621

138. Lysophospholipase L2 (2-acylglycerophosphotidate, n-C16:0), EC 3.1.1.5
   2-hexadecanoyl-sn-glycerol 3-phosphate + H2O -> 2 H+ + Glycerol 3-phosphate + Hexadecanoate (n-C16:0)  (cytosol)
   Genes: 222.273.peg.497

139. Lysophospholipase L2 (2-acylglycerophosphotidate, n-C16:1)
   H2O + 2-hexadec-9-enoyl-sn-glycerol 3-phosphate -> 2 H+ + Hexadecenoate (n-C16:1) + Glycerol 3-phosphate  (cytosol)
   Genes: 222.273.peg.497

140. 2-acyl-glycerophospho-ethanolamine acyltransferase (n-C16:1)
   Hexadecenoate (n-C16:1) + ATP + 2-Acyl-sn-glycero-3-phosphoethanolamine (n-C16:1) -> Diphosphate + Phosphatidylethanolamine (dihexadec-9enoyl, n-C16:1) + AMP  (cytosol)
   Genes: 222.273.peg.621

141. 2-acyl-glycerophospho-glycerol acyltransferase (n-C16:1)
   Hexadecenoate (n-C16:1) + ATP + 2-Acyl-sn-glycero-3-phosphoglycerol (n-C16:1) -> Phosphatidylglycerol (dihexadec-9-enoyl, n-C16:1) + Diphosphate + AMP  (cytosol)
   Genes: 222.273.peg.912 or 222.273.peg.4374 or 222.273.peg.4652 or 222.273.peg.3521 or 222.273.peg.4838 or 222.273.peg.621

142. Lysophospholipase L2 (2-acylglycerophosphotidate, n-C18:0), EC 3.1.1.5
   2-octadecanoyl-sn-glycerol 3-phosphate + H2O -> 2 H+ + Glycerol 3-phosphate + Octadecanoate (n-C18:0)  (cytosol)
   Genes: 222.273.peg.497

143. Acyl-(acyl carrier protein):phosphate acyltransferase (C14:0)
   H+ + Phosphate + Myristoyl-ACP (n-C14:0ACP) -> Tetradecanoyl-phosphate (n-C14:0) + Acyl carrier protein  (cytosol)
   Genes: 222.273.peg.1399 and 222.273.peg.1395

144. Acylphosphatase (C14:0)
   Tetradecanoyl-phosphate (n-C14:0) + H2O -> 2 H+ + Phosphate + Tetradecanoate (n-C14:0)  (cytosol)
   Genes: 222.273.peg.18

145. Acyl-(acyl carrier protein):phosphate acyltransferase (C14:1)
   H+ + Cis-tetradec-7-enoyl-[acyl-carrier protein] (n-C14:1) + Phosphate -> Tetradecanoyl-phosphate (n-C14:1) + Acyl carrier protein  (cytosol)
   Genes: 222.273.peg.1399 and 222.273.peg.1395

146. Acylphosphatase (C14:1)
   Tetradecanoyl-phosphate (n-C14:1) + H2O -> 2 H+ + Phosphate + Tetradecenoate (n-C14:1)  (cytosol)
   Genes: 222.273.peg.18

147. Acyl-(acyl carrier protein):phosphate acyltransferase (C16:1)
   H+ + Cis-hexadec-9-enoyl-[acyl-carrier protein] (n-C16:1) + Phosphate -> Hexadecanoyl-phosphate (n-C16:1) + Acyl carrier protein  (cytosol)
   Genes: 222.273.peg.1395

148. Acylphosphatase (C16:1)
   Hexadecanoyl-phosphate (n-C16:1) + H2O -> 2 H+ + Hexadecenoate (n-C16:1) + Phosphate  (cytosol)
   Genes: 222.273.peg.18

149. Acyl-(acyl carrier protein):phosphate acyltransferase (C18:0)
   H+ + Phosphate + Octadecanoyl-ACP (n-C18:0ACP) -> Octadecanoyl-phosphate (n-C18:0) + Acyl carrier protein  (cytosol)
   Genes: 222.273.peg.1395

150. Acylphosphatase (C18:0)
   H2O + Octadecanoyl-phosphate (n-C18:0) -> 2 H+ + Octadecanoate (n-C18:0) + Phosphate  (cytosol)
   Genes: 222.273.peg.18

151. Acyl-(acyl carrier protein):phosphate acyltransferase (C12:0)
   H+ + Phosphate + Dodecanoyl-ACP (n-C12:0ACP) -> Dodecanoly-phosphate (n-C12:0) + Acyl carrier protein  (cytosol)
   Genes: 222.273.peg.1395 and 222.273.peg.1399

152. Acylphosphatase (C12:0)
   Dodecanoly-phosphate (n-C12:0) + H2O -> 2 H+ + Phosphate + Dodecanoate (n-C12:0)  (cytosol)
   Genes: 222.273.peg.18

153. Acyl-(acyl carrier protein):phosphate acyltransferase (C16:0)
   H+ + Phosphate + Palmitoyl-ACP (n-C16:0ACP) -> Hexadecanoyl-phosphate (n-C16:0) + Acyl carrier protein  (cytosol)
   Genes: 222.273.peg.1399 and 222.273.peg.1395

154. Acylphosphatase (C16:0)
   Hexadecanoyl-phosphate (n-C16:0) + H2O -> 2 H+ + Phosphate + Hexadecanoate (n-C16:0)  (cytosol)
   Genes: 222.273.peg.18

155. Acyl-(acyl carrier protein):phosphate acyltransferase (C18:1)
   H+ + Phosphate + Cis-octadec-11-enoyl-[acyl-carrier protein] (n-C18:1) -> Octadecanoyl-phosphate (n-C18:1) + Acyl carrier protein  (cytosol)
   Genes: 222.273.peg.1399 and 222.273.peg.1395

156. Acylphosphatase (C18:1)
   H2O + Octadecanoyl-phosphate (n-C18:1) -> 2 H+ + Octadecenoate (n-C18:1) + Phosphate  (cytosol)
   Genes: 222.273.peg.18

157. 2-acyl-glycerophospho-glycerol acyltransferase (n-C18:1)
   Octadecenoate (n-C18:1) + ATP + 2-Acyl-sn-glycero-3-phosphoglycerol (n-C18:1) -> Diphosphate + Phosphatidylglycerol (dioctadec-11-enoyl, n-C18:1) + AMP  (cytosol)
   Genes: 222.273.peg.621

158. 2-acyl-glycerophospho-ethanolamine acyltransferase (n-C18:1)
   Octadecenoate (n-C18:1) + ATP + 2-Acyl-sn-glycero-3-phosphoethanolamine (n-C18:1) -> Phosphatidylethanolamine (dioctadec-11-enoyl, n-C18:1) + Diphosphate + AMP  (cytosol)
   Genes: 222.273.peg.912 or 222.273.peg.4374 or 222.273.peg.4652 or 222.273.peg.3521 or 222.273.peg.4838 or 222.273.peg.621